GLY transport in Acinetobacter baumannii strain 470.3347
Subsystem of iCN718 strain model 470.3347, a genome-scale metabolic model of Acinetobacter baumannii strain 470.3347. It holds 3 reactions.

- ATP C10H12N5O13P3 [cytosol] + Glycine [extracellular space] + H2O [cytosol] → ADP C10H12N5O10P2 [cytosol] + Glycine [cytosol] + H+ [cytosol] + Phosphate [cytosol]. Glycine transport via ABC system, no gene assigned.
- Glycine [extracellular space] + H+ [extracellular space] → Glycine [cytosol] + H+ [cytosol]. Glycine reversible transport via proton symport, no gene assigned.
- Glycine [extracellular space] + Sodium [extracellular space] → Glycine [cytosol] + Sodium [cytosol]. Glycine transport via sodium symport, no gene assigned.